AGORA2 Escherichia coli KTE34: genome-scale metabolic model of Escherichia coli KTE34 (version 2.01)
AGORA2 reconstructs the metabolism of human-associated microbes: drafts from KBase/ModelSEED refined with the DEMETER pipeline (Heinken et al. 2023, PMID 36658342).

The model has 3582 reactions, 3109 metabolites and 1361 genes. Metabolites by compartment: cytosol 1987, extracellular space 561, periplasm 561.

Subsystems (reactions, genes):
- Transport, periplasmatic: 1152, 0
- Exchange/demand reaction: 582, 115
- Glycerophospholipid metabolism: 204, 71
- Drug metabolism: 184, 3
- Fatty acid synthesis: 133, 14
- Nucleotide interconversion: 86, 74
- Arginine and proline metabolism: 44, 64
- Cell wall biosynthesis: 40, 41
- Reactions with no subsystem: 40, 18
- Glycolysis/gluconeogenesis: 38, 64
- Xenobiotics metabolism: 35, 39
- Phenylalanine metabolism: 34, 38
- Pyruvate metabolism: 32, 64
- Valine, leucine, and isoleucine metabolism: 31, 36
- Pentose phosphate pathway: 31, 42
- Methionine and cysteine metabolism: 30, 37
- Lipopolysaccharide biosynthesis: 30, 35
- Pentose and glucuronate interconversions: 29, 49
- Folate metabolism: 29, 33
- Ubiquinone and other terpenoid-quinone biosynthesis: 27, 17
- Starch and sucrose metabolism: 27, 32
- Fructose and mannose metabolism: 26, 45
- Citric acid cycle: 24, 36
- Flavonoid, isoflavonoid, and polyphenol metabolism: 23, 20
- Pyrimidine synthesis: 23, 22
- Glyoxylate and dicarboxylate metabolism: 22, 41
- NAD metabolism: 22, 28
- Lysine metabolism: 21, 22
- Glycine, serine, alanine, and threonine metabolism: 21, 37
- Fatty acid oxidation: 21, 21
- Vitamin B12 metabolism: 21, 14
- Terpenoid backbone biosynthesis: 20, 16
- Biotin metabolism: 19, 13
- Tryptophan metabolism: 18, 28
- Aminosugar metabolism: 18, 31
- Peptide metabolism: 18, 10
- Propanoate metabolism: 17, 32
- Pyrimidine catabolism: 16, 18
- Histidine metabolism: 16, 16
- Vitamin B6 metabolism: 15, 24
- Miscellaneous: 15, 28
- Thiamine metabolism: 15, 22
- Vitamin B2 metabolism: 15, 19
- Purine catabolism: 14, 22
- CoA synthesis: 13, 11
- Purine synthesis: 13, 13
- Sphingolipid metabolism: 13, 8
- Glutathione metabolism: 12, 25
- Glutamate metabolism: 12, 21
- Sulfur metabolism: 12, 19
- Alanine and aspartate metabolism: 12, 16
- Galactose metabolism: 11, 19
- Tyrosine metabolism: 9, 17
- Butanoate metabolism: 9, 9
- Heme synthesis: 9, 11
- Inositol phosphate metabolism: 9, 9
- Beta-alanine metabolism: 8, 16
- Urea cycle: 8, 16
- Ascorbate and aldarate metabolism: 7, 12
- N-glycan degradation: 7, 7
- Nitrogen metabolism: 7, 6
- Others: 7, 10
- Bile acid metabolism: 6, 2
- Nucleotide sugar metabolism: 6, 17
- Vitamin A metabolism: 6, 12
- Methane metabolism: 5, 7
- Plant polysaccharide degradation: 5, 3
- Cholesterol metabolism: 5, 4
- O-glycan degradation: 5, 2
- Unassigned: 5, 6
- Aminobenzoate degradation: 4, 5
- Nucleotide salvage pathway: 4, 6
- Phenylpropanoid biosynthesis: 4, 2
- Squalene and cholesterol synthesis: 4, 6
- Geraniol degradation: 4, 8
- Fluorobenzoate degradation: 3, 1
- Benzoate degradation: 3, 2
- Steroid metabolism: 3, 5
- Tetrahydrobiopterin metabolism: 3, 2
- Primary amine metabolism: 3, 4
- Fatty acid biosynthesis: 3, 2
- ROS detoxification: 3, 10
- Zeatin biosynthesis: 2, 2
- Toluene degradation: 2, 3
- Atrazine degradation: 2, 2
- Oxidative phosphorylation: 2, 3
- Biosynthesis of siderophore group nonribosomal peptides: 2, 3
- Diterpenoid biosynthesis: 2, 1
- tRNA Charging: 2, 3
- Bile acid synthesis: 2, 10
- Taurine and hypotaurine metabolism: 2, 6
- Histone phosphorylation: 2, 5
- Limonene and pinene degradation: 2, 2
- Naphthalene degradation: 2, 3
- CoA catabolism: 2, 3
- Selenoamino acid metabolism: 2, 4
- Carbon fixation pathways in prokaryotes: 1, 4
- Glycine, serine and threonine metabolism: 1, 1
- Ether lipid metabolism: 1, 1
- Transport, extracellular: 1, 0
- C5-branched dibasic acid metabolism: 1, 1
- Nicotine degradation: 1, 1
- Heparan sulfate degradation: 1, 1
- Glycosphingolipid metabolism: 1, 2
- Arachidonic acid metabolism: 1, 2
- D-Arginine and D-ornithine metabolism: 1, 2
- Cyanoamino acid metabolism: 1, 2
- Lipoate metabolism: 1, 2
- Carbon fixation in photosynthetic organisms: 1, 1
- Isoquinoline alkaloid biosynthesis: 1, 1